# Cardiolipin Biosynthesis CL(i-13:0/14:0/i-22:0/i-24:0) (SMP0310776)

Organism: Mus musculus
Category: Metabolite Pathway / Metabolic

## Summary
Cardiolipin (CL) is an important component of the inner mitochondrial membrane where it constitutes about 20% of the total lipid composition. It is essential for the optimal function of numerous enzymes that are involved in mitochondrial energy metabolism (Wikipedia). Cardiolipin biosynthesis occurs mainly in the mitochondria, but there also exists an alternative synthesis route for CDP-diacylglycerol that takes place in the endoplasmic reticulum. This second route may supplement this pathway. All membrane-localized enzymes are coloured dark green in the image. First, dihydroxyacetone phosphate (or glycerone phosphate) from glycolysis is used by the cytosolic enzyme glycerol-3-phosphate dehydrogenase [NAD(+)] to synthesize sn-glycerol 3-phosphate. Second, the mitochondrial outer membrane enzyme glycerol-3-phosphate acyltransferase esterifies an acyl-group to the sn-1 position of sn-glycerol 3-phosphate to form 1-acyl-sn-glycerol 3-phosphate (lysophosphatidic acid or LPA). Third, the enzyme 1-acyl-sn-glycerol-3-phosphate acyltransferase converts LPA into phosphatidic acid (PA or 1,2-diacyl-sn-glycerol 3-phosphate) by esterifying an acyl-group to the sn-2 position of the glycerol backbone. PA is then transferred to the inner mitochondrial membrane to continue cardiolipin synthesis. Fourth, magnesium-dependent phosphatidate cytidylyltransferase catalyzes the conversion of PA into CDP-diacylglycerol. Fifth, CDP-diacylglycerol--glycerol-3-phosphate 3-phosphatidyltransferase synthesizes phosphatidylglycerophosphate (PGP). Sixth, phosphatidylglycerophosphatase and protein-tyrosine phosphatase dephosphorylates PGP to form phosphatidylglycerol (PG). Last, cardiolipin synthase catalyzes the synthesis of cardiolipin by transferring a phosphatidyl group from a second CDP-diacylglycerol to PG. It requires a divalent metal cation cofactor.

## References
PMID 3027100, PMID 3755721, PMID 3015943, PMID 1721057, PMID 16682971, PMID 16141072